# Cardiolipin Biosynthesis CL(i-12:0/a-15:0/a-15:0/a-21:0) (SMP0049807, PW050715)

Organism: Homo sapiens
Category: Disease

## Description
Cardiolipin (CL) is an important component of the inner mitochondrial membrane where it constitutes about 20% of the total lipid composition. It is essential for the optimal function of numerous enzymes that are involved in mitochondrial energy metabolism. (Wikipedia) Cardiolipin biosynthesis occurs mainly in the mitochondria, but there also exists an alternative synthesis route for CDP-diacylglycerol that takes place in the endoplasmic reticulum. This second route may supplement this pathway. All membrane-localized enzymes are coloured dark green in the image. First, dihydroxyacetone phosphate (or glycerone phosphate) from glycolysis is used by the cytosolic enzyme glycerol-3-phosphate dehydrogenase [NAD(+)] to synthesize sn-glycerol 3-phosphate. Second, the mitochondrial outer membrane enzyme glycerol-3-phosphate acyltransferase esterifies an acyl-group to the sn-1 position of sn-glycerol 3-phosphate to form 1-acyl-sn-glycerol 3-phosphate (lysophosphatidic acid or LPA). Third, the enzyme 1-acyl-sn-glycerol-3-phosphate acyltransferase converts LPA into phosphatidic acid (PA or 1,2-diacyl-sn-glycerol 3-phosphate) by esterifying an acyl-group to the sn-2 position of the glycerol backbone. PA is then transferred to the inner mitochondrial membrane to continue cardiolipin synthesis. Fourth, magnesium-dependent phosphatidate cytidylyltransferase catalyzes the conversion of PA into CDP-diacylglycerol. Fifth, CDP-diacylglycerol--glycerol-3-phosphate 3-phosphatidyltransferase synthesizes phosphatidylglycerophosphate (PGP). Sixth, phosphatidylglycerophosphatase and protein-tyrosine phosphatase dephosphorylates PGP to form phosphatidylglycerol (PG). Last, cardiolipin synthase catalyzes the synthesis of cardiolipin by transferring a phosphatidyl group from a second CDP-diacylglycerol to PG. It requires a divalent metal cation cofactor. Newly synthesized cardiolipins undergo remodeling, a process carried out by the enzyme tafazzin. A mutated tafazzin gene disrupts this post-synthetic remodeling and causes Barth syndrome (BTHS), an X-linked human disease (PMID: 16973164). BTHS patients seem to lack acyl specificity and consequently, many potential cardiolipin species can exist (PMID: 16226238).

## Reactions
1. NADH + Dihydroxyacetone phosphate + Hydrogen Ion => NAD + Glycerol 3-phosphate; catalysed by Glycerol-3-phosphate dehydrogenase [NAD(+)], cytoplasmic (GPD1)
2. Isododecanoyl-CoA + Glycerol 3-phosphate => Coenzyme A + LPA(i-12:0/0:0); catalysed by Glycerol-3-phosphate acyltransferase 1, mitochondrial (GPAM)
3. LPA(i-12:0/0:0) + Anteisopentadecanoyl-CoA => Coenzyme A + PA(i-12:0/a-15:0); catalysed by 1-acyl-sn-glycerol-3-phosphate acyltransferase epsilon (AGPAT5)
4. Cytidine triphosphate + PA(i-12:0/a-15:0) => CDP-DG(i-12:0/a-15:0) + Pyrophosphate; catalysed by Phosphatidate cytidylyltransferase 2 (CDS2); EC 2.7.7.41
5. CDP-DG(i-12:0/a-15:0) + Glycerol 3-phosphate => Cytidine monophosphate + PGP(i-12:0/a-15:0); catalysed by CDP-diacylglycerol--glycerol-3-phosphate 3-phosphatidyltransferase, mitochondrial (PGS1); EC 2.7.8.5
6. Water + PGP(i-12:0/a-15:0) => PG(i-12:0/a-15:0) + Phosphate; catalysed by Phosphatidylglycerophosphatase and protein-tyrosine phosphatase 1 (PTPMT1)
7. CDP-DG(a-15:0/a-21:0) + PG(i-12:0/a-15:0) => Cytidine monophosphate + CL(i-12:0/a-15:0/a-15:0/a-21:0); catalysed by Cardiolipin synthase (CRLS1)

## Linked pathways
Glycolysis via Dihydroxyacetone phosphate

## Proteins
Phosphatidate cytidylyltransferase 2 (CDS2, O95674); Cardiolipin synthase (CRLS1, Q9UJA2); CDP-diacylglycerol--glycerol-3-phosphate 3-phosphatidyltransferase, mitochondrial (PGS1, Q32NB8); Glycerol-3-phosphate acyltransferase 1, mitochondrial (GPAM, Q9HCL2); Glycerol-3-phosphate dehydrogenase [NAD(+)], cytoplasmic (GPD1, P21695); Phosphatidylglycerophosphatase and protein-tyrosine phosphatase 1 (PTPMT1, Q8WUK0); 1-acyl-sn-glycerol-3-phosphate acyltransferase epsilon (AGPAT5, Q9NUQ2)

## Metabolites
Anteisopentadecanoyl-CoA; CDP-DG(a-15:0/a-21:0); CDP-DG(i-12:0/a-15:0); CL(i-12:0/a-15:0/a-15:0/a-21:0); Coenzyme A; Cytidine monophosphate; Cytidine triphosphate; Dihydroxyacetone phosphate; Glycerol 3-phosphate; Hydrogen Ion; Isododecanoyl-CoA; LPA(i-12:0/0:0); NAD; NADH; PA(i-12:0/a-15:0); PG(i-12:0/a-15:0); PGP(i-12:0/a-15:0); Phosphate; Pyrophosphate; Water

## References
PMID 16678169, PMID 21173190, PMID 22409430, PMID 18238778, PMID 16460752, PMID 24549054, PMID 7772607, PMID 14702039, PMID 17974005